Organism: Saccharomyces cerevisiae
Category: Metabolite Pathway / Metabolic

Description
The biosynthesis of cardiolipin (CL) begins in the endoplasmic reticulum. Glycerone phosphate interacts with an NADPH resulting in the release of NADP and glycerol 3-phosphate. Glycerol 3-phosphate reacts with glycerol-3-phosphate O-acyltransferase resulting in the release of 1-acyl-sn-glycerol 3-phosphate (lysophosphatidic acid or LysoPA). The resulting compound reacts with an acyl-CoA via lysophosphatidate acyltransferase, resulting in the release of a phosphatidic acid (PA or 1,2-diacyl-sn-glycerol 3-phosphate). Phosphatidic acid is transported to the mitochondrial outer membrane. Once in, it gets transported into the mitochondrial inner membrane. The phosphatidic acid reacts with cytidine triphosphate through a phosphatidate cytidyltransferase resulting in the release of a CDP-diacylglycerol (CDP-DG). The resulting compound reacts with a glycerol 3-phosphate through a CDP-diacylglycerol-glycerol-3-phosphate 3-phosphatidyltransferase resulting in the release of cytidine monophosphate and phosphatidylglycerophosphate (PGP). PGP reacts with phosphatidylglycerophosphatase GEP4 resulting in the release of phosphatidylglycerol (PG). PG reacts with a CDP-DG through a cardiolipin synthase resulting in the release of CL and cytidine monophosphate. Cardiolipin remodelling begins with the removal of an acyl chain to form 1-monolysocardiolipin (1-MLCL) via the lipase Cld1p. This is followed by the enzyme Taz1p transferring an acyl chain from a phospholipid (e.g. phosphatidylcholine) to reform cardiolipin.

Proteins
Glycerol-3-phosphate O-acyltransferase 2 (GPT2, P36148); Glycerol-3-phosphate O-acyltransferase 1 (SCT1, P32784); acyl-CoA:lyso-phospholipid acyltransferase (ALE1, Q08548); Probable 1-acyl-sn-glycerol-3-phosphate acyltransferase (SLC1, P33333); Lipase 4 (TGL4, P36165); Lysophosphatidic acid:oleoyl-CoA acyltransferase 1 (LOA1, Q06508); Lipase 5 (TGL5, Q12043); CDP-diacylglycerol--glycerol-3-phosphate 3-phosphatidyltransferase (PGS1, P25578); Phosphatidate cytidylyltransferase, mitochondrial (TAM41, P53230); Phosphatidylglycerophosphatase GEP4, mitochondrial (GEP4, P38812); Protein UPS1, mitochondrial (UPS1, Q05776); Mitochondrial distribution and morphology protein 34 (MDM34, P53083); Phosphatidate cytidylyltransferase (CDS1, P38221); Mitochondrial distribution and morphology protein 35 (MDM35, O60200); Maintenance of mitochondrial morphology protein 1 (MMM1, P41800); Mitochondrial distribution and morphology protein 10 (MDM10, P18409); Mitochondrial distribution and morphology protein 12 (MDM12, Q92328); Cardiolipin synthase (CMP-forming) (CRD1, Q07560); lipase Cldp1 (CENPK1137D_3078, N1P9W4); transacylase Taz1p (CENPK1137D_1833, N1NWI7)

Metabolites
(2E)-Hexadecenoyl-CoA; 1-MLCL(0:0/16:0/16:0/16:0); 1-palmitoylglycerol 3-phosphate; 2-MLCL(16:0/16:0/16:0/0:0); CDP-DG(12:0/15:0); CDP-DG(15:1(11Z)/18:1(11Z)); CL(12:0/15:0/15:1(11Z)/18:1(11Z)); Coenzyme A; Cytidine monophosphate; Cytidine triphosphate; Glycerol 3-phosphate; Glycerone phosphate; Hydrogen Ion; NADP; NADPH; PA(12:0/15:0); PG(16:0/16:0); PGP(16:0/16:0); Palmityl-CoA; Phosphate; Pyrophosphate; Water

Reactions and transport
1. Hydrogen Ion + Glycerone phosphate + NADPH => NADP + Glycerol 3-phosphate
2. (2E)-Hexadecenoyl-CoA + Glycerol 3-phosphate => Coenzyme A + 1-palmitoylglycerol 3-phosphate; catalysed by Glycerol-3-phosphate O-acyltransferase (GPT2, SCT1)
3. Palmityl-CoA + 1-palmitoylglycerol 3-phosphate => Coenzyme A + PA(12:0/15:0); catalysed by oleoyl-CoA: lysophosphatidate acyltransferase (LOA1, ALE1, TGL4, SLC1, TGL5)
4. Transport: PA(12:0/15:0) [Mitochondrial Outer Membrane] => PA(12:0/15:0) [Inner Membrane]; transporter: Ups1/Mdm35p heterodimer (UPS1, MDM35)
5. Transport: PA(12:0/15:0) [Endoplasmic Reticulum] => PA(12:0/15:0) [Mitochondrial Outer Membrane]; transporter: ERMES COMPLEX (MMM1, MDM12, MDM10, MDM34)
6. Cytidine triphosphate + Hydrogen Ion + PA(12:0/15:0) => CDP-DG(12:0/15:0) + Pyrophosphate; catalysed by Phosphatidate cytidylyltransferase (CDS1, TAM41); EC 2.7.7.41
7. CDP-DG(12:0/15:0) + Glycerol 3-phosphate => Cytidine monophosphate + PGP(16:0/16:0) + Hydrogen Ion; catalysed by CDP-diacylglycerol--glycerol-3-phosphate 3-phosphatidyltransferase (PGS1); EC 2.7.8.5
8. Water + PGP(16:0/16:0) => PG(16:0/16:0) + Phosphate; catalysed by Phosphatidylglycerophosphatase GEP4, mitochondrial (GEP4); EC 3.1.3.27
9. PG(16:0/16:0) + CDP-DG(15:1(11Z)/18:1(11Z)) => Cytidine monophosphate + Hydrogen Ion + CL(12:0/15:0/15:1(11Z)/18:1(11Z)); catalysed by Cardiolipin synthase (CMP-forming) (CRD1); EC 2.7.8.41
10. CL(12:0/15:0/15:1(11Z)/18:1(11Z)) => CL(12:0/15:0/15:1(11Z)/18:1(11Z)) (the change is not specified)
11. CL(12:0/15:0/15:1(11Z)/18:1(11Z)) => 1-MLCL(0:0/16:0/16:0/16:0); catalysed by lipase Cldp1 (CENPK1137D_3078)
12. 1-MLCL(0:0/16:0/16:0/16:0) => 2-MLCL(16:0/16:0/16:0/0:0)
13. 2-MLCL(16:0/16:0/16:0/0:0) => 2-MLCL(16:0/16:0/16:0/0:0) (the change is not specified)
14. 2-MLCL(16:0/16:0/16:0/0:0) => CL(12:0/15:0/15:1(11Z)/18:1(11Z)); catalysed by transacylase Taz1p (CENPK1137D_1833)

References
PMID 8196651, PMID 7961476, PMID 15210723, PMID 7476212, PMID 8789261, PMID 9169874, PMID 11544256, PMID 8196765, PMID 24374639, PMID 7608137, PMID 1332308, PMID 8972579, PMID 8203164

Pathway: Cardiolipin Biosynthesis CL(12:0/15:0/15:1(11Z)/18:1(11Z)) (SMP0006025, PW006823)